Organism: Saccharomyces cerevisiae S288C
Source: YMDB

Reactions of these enzymes among the pathway's metabolites:
1. PA(10:0/14:1(11Z)) + Hydrogen Ion + Cytidine triphosphate => Pyrophosphate + CDP-DG(10:0/14:1(11Z)); enzyme: Phosphatidate cytidylyltransferase (CDS1), Phosphatidate cytidylyltransferase, mitochondrial (TAM41)
2. CDP-DG(10:0/14:1(11Z)) + Glycerol 3-phosphate => PGP(16:0/16:0) + Hydrogen Ion + Cytidine monophosphate; enzyme: CDP-diacylglycerol--glycerol-3-phosphate 3-phosphatidyltransferase (PGS1)
3. PGP(16:0/16:0) + water => phosphate + PG(16:0/16:0); enzyme: Phosphatidylglycerophosphatase GEP4, mitochondrial (GEP4)
4. PG(16:0/16:0) + CDP-DG(20:0/28:1(9Z)) => Cytidine monophosphate + Hydrogen Ion + CL(10:0/14:1(11Z)/20:0/28:1(9Z)); enzyme: Cardiolipin synthase (CRD1)
5. CL(10:0/14:1(11Z)/20:0/28:1(9Z)) => 1-MLCL(0:0/16:0/16:0/16:0); enzyme: Cld1p (N1P9W4)
6. 2-MLCL(16:0/16:0/16:0/0:0) => CL(10:0/14:1(11Z)/20:0/28:1(9Z)); enzyme: Taz1p (N1NWI7)

Proteins:
Probable 1-acyl-sn-glycerol-3-phosphate acyltransferase (SLC1, YDL052C, P33333); Glycerol-3-phosphate O-acyltransferase 1 (GPT1, YBL011W, P32784); Glycerol-3-phosphate O-acyltransferase 2 (GPT2, YKR067W, P36148); Lysophospholipid acyltransferase (ALE1, YOR175C, Q08548); CDP-diacylglycerol--glycerol-3-phosphate 3-phosphatidyltransferase (PGS1, YCL004W, P25578); Phosphatidate cytidylyltransferase (CDS1, YBR029C, P38221); Cardiolipin synthase (CRD1, YDL142C, Q07560); Lipase 5 (TGL5, YOR081C, Q12043); Lipase 4 (TGL4, YKR089C, P36165); Phosphatidylglycerophosphatase GEP4, mitochondrial (GEP4, YHR100C, P38812); Taz1p (N1NWI7); Cld1p (N1P9W4); Mitochondrial distribution and morphology protein 35 (MDM35, YKL053C-A, O60200); Mitochondrial distribution and morphology protein 10 (MDM10, YAL010C, P18409); Maintenance of mitochondrial morphology protein 1 (MMM1, YLL006W, P41800); Mitochondrial distribution and morphology protein 34 (MDM34, YGL219C, P53083); Phosphatidate cytidylyltransferase, mitochondrial (TAM41, YGR046W, P53230); Protein UPS1, mitochondrial (UPS1, YLR193C, Q05776); Lysophosphatidic acid:oleoyl-CoA acyltransferase 1 (LOA1, YPR139C, Q06508); Mitochondrial distribution and morphology protein 12 (MDM12, YOL009C, Q92328)

Metabolites:
Coenzyme A; Glycerol 3-phosphate; Pyrophosphate; LPA(16:0/0:0); Cytidine triphosphate; Palmityl-CoA; Dihydroxyacetone phosphate; Cytidine monophosphate; NADPH; NADP; hexadec-2-enoyl-CoA; palmitoyl-CoA; hydron; water; phosphate; PA(16:0/16:1(9Z)); CL(10:0/14:1(11Z)/20:0/28:1(9Z)); 1-MLCL(0:0/16:0/16:0/16:0); 2-MLCL(16:0/16:0/16:0/0:0); CDP-DG(10:0/14:1(11Z)); CDP-DG(20:0/28:1(9Z)); PA(10:0/14:1(11Z)); PGP(16:0/16:0); PG(16:0/16:0); Glycerone phosphate

Pathway: Cardiolipin Biosynthesis CL(10:0/14:1(11Z)/20:0/28:1(9Z)) (PW004441)